Transport, Outer Membrane in Corynebacterium glutamicum
Subsystem of Corynebacterium glutamicum (jmcamza/biotech-strains-gems), a genome-scale metabolic model of Corynebacterium glutamicum. It holds 17 reactions and 1 gene.
The model file names no subsystems; reactions are grouped by the subsystem or pathway that their identifiers have in BiGG, VMH, KEGG or MetaCyc, so a group may be only a fragment of its pathway.

1. Ketogluconate transport via diffusion  extracellular to periplasm
   2-Dehydro-D-gluconate [extracellular space] ⇌ 2-Dehydro-D-gluconate [periplasm]

2. 3-methylbutanoic acid transport via diffusion (extracellular to periplasm)
   3-Methylbutanoic acid [extracellular space] ⇌ 3-Methylbutanoic acid [periplasm]

3. Arsenate transporter (extracellular to periplasm)
   Arsenate [extracellular space] ⇌ Arsenate [periplasm]

4. Butanol transport via diffusion (extracellular to periplasm)
   Butanol [extracellular space] ⇌ Butanol [periplasm]

5. Benzoate transport via diffusion (extracellular to periplasm)
   Benzoate [extracellular space] ⇌ Benzoate [periplasm]

6. Fatty acid (dodecanoate) transport via facilitated irreversible diffusion (extracellular to periplasm)
   Dodecanoate (n-C12:0) [extracellular space] → Dodecanoate (n-C12:0) [periplasm]

7. Ferulate transport via diffusion  extracellular to periplasm
   Ferulate [extracellular space] ⇌ Ferulate [periplasm]

8. Guanine transport via diffusion (extracellular to periplasm)
   Guanine [extracellular space] ⇌ Guanine [periplasm]

9. Hexadecanoate transport via facilitated irreversible diffusion (extracellular to periplasm)
   Hexadecanoate (n-C16:0) [extracellular space] → Hexadecanoate (n-C16:0) [periplasm]

10. Hexadecenoate transport via facilitated irreversible diffusion (extracellular to periplasm)
   Hexadecenoate (n-C16:1) [extracellular space] → Hexadecenoate (n-C16:1) [periplasm]

11. 4-hydroxyphenylacetate transport via diffusion (extracellular to periplasm)
   4-Hydroxyphenylacetate [extracellular space] ⇌ 4-Hydroxyphenylacetate [periplasm]
   Genes: WP_038582085.1

12. Protoheme transport irreversible out via diffusion (periplasm to extracellular)
   Protoheme [periplasm] → Protoheme [extracellular space]

13. Salmochelin S4 Fe III transport via ton system extracellular
   H+ [periplasm] + Salmochelin-S4-Fe-III [extracellular space] → H+ [cytosol] + Salmochelin-S4-Fe-III [periplasm]

14. Tetradecanoate transport via facilitated irreversible diffusion (extracellular to periplasm)
   Tetradecanoate (n-C14:0) [extracellular space] → Tetradecanoate (n-C14:0) [periplasm]

15. Tetradecenoate transport via facilitated irreversible diffusion (extracellular to periplasm)
   Tetradecenoate (n-C14:1) [extracellular space] → Tetradecenoate (n-C14:1) [periplasm]

16. Vanillin transport via diffusion  extracellular to periplasm
   Vanillin [extracellular space] ⇌ Vanillin [periplasm]

17. Vanillate transport via diffusion  extracellular to periplasm
   Vanillate [extracellular space] ⇌ Vanillate [periplasm]